# Biotin metabolism - Enterobacter kobei DSM 13645
KEGG pathway ekb00780
Organism: Enterobacter kobei DSM 13645 (Prokaryotes > Bacteria > Enterobacteria > Enterobacter)
Derived from the reference map by orthology, which does not show that the pathway is active here.
Only part of this genome's gene assignments is listed here.
Class: Metabolism > Metabolism of cofactors and vitamins

Biotin (vitamin H or vitamin B7) is the essential cofactor of biotin-dependent carboxylases, such as pyruvate carboxylase and acetyl-CoA carboxylase. Mammals cannot synthesize biotin, while in bacteria, fungi, and plants it is synthesized from pimelate thioester through different pathways. In E. coli and many organisms, pimelate thioester is derived from malonyl-ACP. The pathway starts with the methylation to malonyl-ACP methyl ester, followed by the fatty acid chain elongation cycle to form pimeloyl-ACP methyl ester, which is then demethylated to form pimeloyl-ACP. Pimeloyl-ACP is converted to biotin through the final four steps in the biotin bicyclic ring assembly, which are conserved among biotin-producing organisms. In B. subtilis, biotin is derived from pimeloyl-ACP formed by oxidative cleavage of long-chain acyl-ACPs. Some bacteria synthesize biotin from pimeloyl-CoA derived from pimelate. Biotin is covalently attached to biotin-dependent carboxylase by biotin protein ligase, also known as holocarboxylase synthase in mammals, to form an active holocarboxylase. After degradation of the biotinylated carboxylase into biocytin, it is further degraded by biotinidase to release free biotin, which is recycled in holocarboxylase synthesis. Biotin is catabolized by beta-oxidation of the valeric acid side chain or oxidation of sulfur in the heterocyclic ring.

Pimeloyl-ACP biosynthesis, BioC-BioH pathway, malonyl-ACP => pimeloyl-ACP (module M00572, complete in this genome):
1) Malonyl-[acyl-carrier protein] => Malonyl-[acp] methyl ester. S-Adenosyl-L-methionine + Malonyl-[acyl-carrier protein] <=> S-Adenosyl-L-homocysteine + Malonyl-[acp] methyl ester (R09543, EC 2.1.1.197). Catalysed by malonyl-CoA O-methyltransferase: BFV64_06535.
2) Malonyl-[acp] methyl ester => 3-Ketoglutaryl-[acp] methyl ester. Malonyl-[acp] methyl ester + Malonyl-[acyl-carrier protein] <=> 3-Ketoglutaryl-[acp] methyl ester + CO2 + Acyl-carrier protein (R10115, EC 2.3.1.179, 2.3.1.41). Catalysed by 3-oxoacyl-[acyl-carrier-protein] synthase I: BFV64_15900; 3-oxoacyl-[acyl-carrier-protein] synthase II: BFV64_08535.
3) 3-Ketoglutaryl-[acp] methyl ester => 3-Hydroxyglutaryl-[acp] methyl ester. 3-Ketoglutaryl-[acp] methyl ester + NADPH + H+ <=> 3-Hydroxyglutaryl-[acp] methyl ester + NADP+ (R10116, EC 1.1.1.100). Catalysed by 3-oxoacyl-[acyl-carrier protein] reductase: BFV64_05770, fabG (BFV64_08525).
4) 3-Hydroxyglutaryl-[acp] methyl ester => Enoylglutaryl-[acp] methyl ester. 3-Hydroxyglutaryl-[acp] methyl ester <=> Enoylglutaryl-[acp] methyl ester + H2O (R10117, EC 4.2.1.59). Catalysed by 3-hydroxyacyl-[acyl-carrier-protein] dehydratase: BFV64_03890.
5) Enoylglutaryl-[acp] methyl ester => Glutaryl-[acp] methyl ester. Enoylglutaryl-[acp] methyl ester + NADPH + H+ <=> Glutaryl-[acp] methyl ester + NADP+ (R10118, EC 1.3.1.10). Catalysed by enoyl-[acyl-carrier protein] reductase I: BFV64_12340.
6) Glutaryl-[acp] methyl ester => 3-Ketopimeloyl-[acp] methyl ester. Glutaryl-[acp] methyl ester + Malonyl-[acyl-carrier protein] <=> 3-Ketopimeloyl-[acp] methyl ester + CO2 + Acyl-carrier protein (R10119, EC 2.3.1.179, 2.3.1.41). Catalysed by 3-oxoacyl-[acyl-carrier-protein] synthase I: BFV64_15900; 3-oxoacyl-[acyl-carrier-protein] synthase II: BFV64_08535.
7) 3-Ketopimeloyl-[acp] methyl ester => 3-Hydroxypimeloyl-[acp] methyl ester. 3-Ketopimeloyl-[acp] methyl ester + NADPH + H+ <=> 3-Hydroxypimeloyl-[acp] methyl ester + NADP+ (R10120, EC 1.1.1.100). Catalysed by 3-oxoacyl-[acyl-carrier protein] reductase: BFV64_05770, fabG.
8) 3-Hydroxypimeloyl-[acp] methyl ester => Enoylpimeloyl-[acp] methyl ester. 3-Hydroxypimeloyl-[acp] methyl ester <=> Enoylpimeloyl-[acp] methyl ester + H2O (R10121, EC 4.2.1.59). Catalysed by 3-hydroxyacyl-[acyl-carrier-protein] dehydratase: BFV64_03890.
9) Enoylpimeloyl-[acp] methyl ester => Pimeloyl-[acyl-carrier protein] methyl ester. Enoylpimeloyl-[acp] methyl ester + NADPH + H+ <=> Pimeloyl-[acyl-carrier protein] methyl ester + NADP+ (R10122, EC 1.3.1.10). Catalysed by enoyl-[acyl-carrier protein] reductase I: BFV64_12340.
10) Pimeloyl-[acyl-carrier protein] methyl ester => Pimeloyl-[acyl-carrier protein]. Pimeloyl-[acyl-carrier protein] methyl ester + H2O <=> Pimeloyl-[acyl-carrier protein] + Methanol (R09725, EC 3.1.1.85). Catalysed by pimeloyl-[acyl-carrier protein] methyl ester esterase: BFV64_21985.

Biotin biosynthesis, pimeloyl-ACP/CoA => biotin (module M00123, complete in this genome):
1) Pimeloyl-[acyl-carrier protein] => 8-Amino-7-oxononanoate. Pimeloyl-[acyl-carrier protein] + L-Alanine <=> 8-Amino-7-oxononanoate + Acyl-carrier protein + CO2 (R10124, EC 2.3.1.47). Catalysed by 8-amino-7-oxononanoate synthase: BFV64_06530.
2) New starting compound: Pimeloyl-CoA => 8-Amino-7-oxononanoate. Pimeloyl-CoA + L-Alanine <=> 8-Amino-7-oxononanoate + CoA + CO2 (R03210, EC 2.3.1.47). Catalysed by 8-amino-7-oxononanoate synthase: BFV64_06530.
3) 8-Amino-7-oxononanoate => 7,8-Diaminononanoate. S-Adenosyl-L-methionine + 8-Amino-7-oxononanoate <=> S-Adenosyl-4-methylthio-2-oxobutanoate + 7,8-Diaminononanoate (R03231, EC 2.6.1.62). Catalysed by adenosylmethionine---8-amino-7-oxononanoate aminotransferase: BFV64_06520.
4) 7,8-Diaminononanoate => Dethiobiotin. ATP + 7,8-Diaminononanoate + CO2 <=> ADP + Orthophosphate + Dethiobiotin (R03182, EC 6.3.3.3). Catalysed by dethiobiotin synthetase: BFV64_06540, BFV64_10400.
5) Dethiobiotin => Biotin. Dethiobiotin + Sulfur donor + 2 S-Adenosyl-L-methionine + 2 e- + 2 H+ <=> Biotin + 2 L-Methionine + 2 5'-Deoxyadenosine (R01078, EC 2.8.1.6). Catalysed by biotin synthase: BFV64_06525.

Further reactions:
  8-Amino-7-(carboxyamino)nonanoate => Dethiobiotin. 8-Amino-7-(carboxyamino)nonanoate + ATP <=> Dethiobiotin + ADP + Orthophosphate (R12934, EC 6.3.3.3). Catalysed by dethiobiotin synthetase: BFV64_06540, BFV64_10400.
  Biotin => Biotinyl-5'-AMP. ATP + Biotin <=> Diphosphate + Biotinyl-5'-AMP (R01074, EC 6.3.4.15). Catalysed by BirA family transcriptional regulator, biotin operon repressor / biotin---[acetyl-CoA-carboxylase] ligase: BFV64_22350.
  Biotinyl-5'-AMP => Holo-[carboxylase]. Biotinyl-5'-AMP + Apo-[carboxylase] <=> AMP + Holo-[carboxylase] (R05145, EC 6.3.4.15). Catalysed by BirA family transcriptional regulator, biotin operon repressor / biotin---[acetyl-CoA-carboxylase] ligase: BFV64_22350.
  Biotin sulfoxide => Biotin. Biotin sulfoxide + NADPH + H+ <=> Biotin + NADP+ + H2O (R10127, EC 1.-.-.-). Catalysed by biotin/methionine sulfoxide reductase: BFV64_00820.

Modules complete in this genome:
  Biotin biosynthesis, pimeloyl-ACP/CoA => biotin (M00123)
  Pimeloyl-ACP biosynthesis, BioC-BioH pathway, malonyl-ACP => pimeloyl-ACP (M00572)
